One subsystem of Lactobacillus plantarum strain CRL 1506 (Tjmoutinho/Lactobacillus), a genome-scale metabolic model of Lactiplantibacillus plantarum: 17 reactions and 4 genes.
The model file names no subsystems; reactions are grouped by the subsystem or pathway that their identifiers have in BiGG, VMH, KEGG or MetaCyc, so a group may be only a fragment of its pathway.

1. L-Glutamate:tRNA(Glu) ligase (AMP-forming), EC 6.1.1.17, 6.1.1.24
   ATP + L-Glutamate + tRNA-Glu => PPi + AMP + H+ + L-Glutamyl-tRNA-Glu  (cytosol)
   Genes: 1590_._167_._peg_._2054

2. precorrin-8X methylmutase, EC 5.4.1.2, 5.4.99.60
   2 H+ + Cobalt-precorrin 8 <=> Cobyrinate  (cytosol)
   Genes: 1590_._167_._peg_._1281

3. Precorrin 8X 11,12-methylmutase, EC 5.4.1.2, 5.4.99.61
   3 H+ + Precorrin 8 <=> Hydrogenobyrinate  (cytosol)
   Genes: 1590_._167_._peg_._1281

4. protoheme ferro-lyase (protoporphyrin-forming), EC 4.99.1.1
   Protoporphyrin + Fe2+ <=> Heme + 2 H+  (cytosol)
   Genes: 1590_._167_._peg_._973

5. ATP:cobinamide Cobeta-adenosyltransferase, EC 2.5.1.17
   ATP + H+ + Cobinamide => Triphosphate + Adenosyl cobinamide  (cytosol)

6. Adenosyl cobinamide kinase, EC 2.7.1.156
   ATP + Adenosyl cobinamide <=> ADP + H+ + Adenosyl cobinamide phosphate  (cytosol)
   Genes: 1590_._167_._peg_._1887

7. rxn04413, EC 2.7.1.156
   GTP + Adenosyl cobinamide <=> GDP + H+ + Adenosyl cobinamide phosphate  (cytosol)
   Genes: 1590_._167_._peg_._1887

8. Adenosyl cobinamide phosphate guanyltransferase, EC 2.7.7.62
   GTP + Adenosyl cobinamide phosphate => PPi + H+ + Adenosylcobinamide-GDP  (cytosol)

9. Adenosylcobalamin 5'-phosphate synthase, EC 2.7.8.26
   alpha-Ribazole + Adenosylcobinamide-GDP => H+ + GMP + Calomide  (cytosol)

10. Nicotinate-nucleotide:dimethylbenzimidazole phospho-D-ribosyltransferase, EC 2.4.2.21
   Nicotinate ribonucleotide + Dimethylbenzimidazole => H+ + Niacin + alpha-Ribazole 5'-phosphate  (cytosol)

11. alpha-ribazole 5-phosphate phosphatase, EC 3.1.3.73
   H2O + alpha-Ribazole 5'-phosphate => Phosphate + alpha-Ribazole  (cytosol)

12. Protoporphyrinogen-IX:oxygen oxidoreductase, EC 1.3.3.4
   6 H2O + 2 Protoporphyrin => 3 O2 + 2 ProtoporphyrinogenIX  (cytosol)

13. Coproporphyrinogen:oxygen oxidoreductase(decarboxylating), EC 1.3.3.3
   2 H2O + 2 CO2 + ProtoporphyrinogenIX => O2 + 2 H+ + CoproporphyrinogenIII  (cytosol)

14. Uroporphyrinogen-III carboxy-lyase, EC 4.1.1.37
   4 CO2 + CoproporphyrinogenIII => 4 H+ + UroporphyrinogenIII  (cytosol)

15. S-Adenosyl-L-methionine:uroporphyrin-III C-methyltransferase, EC 2.1.1.107
   2 S-Adenosyl-L-methionine + UroporphyrinogenIII => 2 S-Adenosyl-homocysteine + H+ + Precorrin 2  (cytosol)

16. S-Adenosyl-L-methionine:uroporphyrin-III C-methyltransferase, EC 1.3.1.76
   NAD + Precorrin 2 => NADH + 2 H+ + Sirohydrochlorin  (cytosol)

17. S-Adenosyl-L-methionine:uroporphyrin-III C-methyltransferase, EC 4.99.1.4
   Sirohydrochlorin + Fe2+ => 2 H+ + Siroheme  (cytosol)

Subsystem: Porphyrin and chlorophyll metabolism